Citrate cycle (TCA cycle) in an organism that the file does not name
Subsystem of halo_keggmodel_1 (Halo-GEM), a genome-scale metabolic model of an organism that the file does not name. It holds 21 reactions and 43 genes.

1. (S)-malate:NAD+ oxidoreductase (R00342), EC 1.1.1.37, 1.1.1.299
   NAD+ + (S)-Malate ⇌ NADH + Oxaloacetate + H+  (system)
   Genes: g0610
   Note: Included by getKEGGModelFromOrganism (using HMMs)

2. ATP:oxaloacetate carboxy-lyase (transphosphorylating;phosphoenolpyruvate-forming) (R00341), EC 4.1.1.49
   ATP + Oxaloacetate ⇌ ADP + CO2 + Phosphoenolpyruvate  (system)
   Genes: g0618
   Note: Included by getKEGGModelFromOrganism (using HMMs)

3. Pyruvate:carbon-dioxide ligase (ADP-forming) (R00344), EC 6.4.1.1
   ATP + Pyruvate + HCO3- ⇌ ADP + Orthophosphate + Oxaloacetate  (system)
   Genes: g2704 or g0079
   Note: Included by getKEGGModelFromOrganism (using HMMs)

4. acetyl-CoA:oxaloacetate C-acetyltransferase (thioester-hydrolysing) (R00351), EC 2.3.3.1, 2.3.3.3, 2.3.3.16
   CoA + Citrate ⇌ H2O + Acetyl-CoA + Oxaloacetate  (system)
   Genes: g3026
   Note: Included by getKEGGModelFromOrganism (using HMMs)

5. pyruvate:ferredoxin 2-oxidoreductase (CoA-acetylating) (R01196), EC 1.2.7.1, 1.2.7.11
   CO2 + Acetyl-CoA + 2 H+ + 2 Reduced ferredoxin ⇌ CoA + Pyruvate + 2 Oxidized ferredoxin  (system)
   Genes: g0050 or g1223 or g1653
   Note: Included by getKEGGModelFromOrganism (using HMMs)

6. pyruvate:thiamin diphosphate acetaldehydetransferase (decarboxylating) (R00014), EC 1.2.4.1, 2.2.1.6, 4.1.1.1
   Pyruvate + Thiamin diphosphate → CO2 + 2-(alpha-Hydroxyethyl)thiamine diphosphate  (system)
   Genes: g1284 or g1140 or g1139 or g3364 or g1138 or g3362 or g3366 or g3363 or g1142 or g1141 or g1283
   Note: Included by getKEGGModelFromOrganism (using HMMs)

7. 2-(alpha-Hydroxyethyl)thiamine diphosphate:lipoamide (R03270), EC 1.2.4.1
   2-(alpha-Hydroxyethyl)thiamine diphosphate + Enzyme N6-(lipoyl)lysine ⇌ Thiamin diphosphate + [Dihydrolipoyllysine-residue acetyltransferase] S-acetyldihydrolipoyllysine  (system)
   Genes: g1140 or g1139 or g3364 or g1138 or g3362 or g3366 or g3363 or g1142 or g1141
   Note: Included by getKEGGModelFromOrganism (using HMMs)

8. 2-Oxoglutarate:Thiamin diphosphate 2-oxidoreductase(decarboxylating (R00621), EC 1.2.4.2
   2-Oxoglutarate + Thiamin diphosphate → CO2 + 3-Carboxy-1-hydroxypropyl-ThPP  (system)
   Genes: g3031
   Note: Included by getKEGGModelFromOrganism (using HMMs)

9. 3-Carboxy-1-hydroxypropyl-ThPP:lipoamde (R03316), EC 1.2.4.2
   3-Carboxy-1-hydroxypropyl-ThPP + Enzyme N6-(lipoyl)lysine → Thiamin diphosphate + [Dihydrolipoyllysine-residue succinyltransferase] S-succinyldihydrolipoyllysine  (system)
   Genes: g3031
   Note: Included by getKEGGModelFromOrganism (using HMMs)

10. succinyl-CoA:enzyme N6-(dihydrolipoyl)lysine S-succinyltransferase (R02570), EC 2.3.1.61
   Succinyl-CoA + Enzyme N6-(dihydrolipoyl)lysine ⇌ CoA + [Dihydrolipoyllysine-residue succinyltransferase] S-succinyldihydrolipoyllysine  (system)
   Genes: g3032
   Note: Included by getKEGGModelFromOrganism (using HMMs)

11. acetyl-CoA:enzyme N6-(dihydrolipoyl)lysine S-acetyltransferase (R02569), EC 2.3.1.12
   Acetyl-CoA + Enzyme N6-(dihydrolipoyl)lysine ⇌ CoA + [Dihydrolipoyllysine-residue acetyltransferase] S-acetyldihydrolipoyllysine  (system)
   Genes: g3360 or g1137
   Note: Included by getKEGGModelFromOrganism (using HMMs)

12. 2-oxoglutarate:ferredoxin oxidoreductase (decarboxylating) (R01197), EC 1.2.7.3, 1.2.7.11
   CO2 + 2 H+ + Succinyl-CoA + 2 Reduced ferredoxin ⇌ CoA + 2-Oxoglutarate + 2 Oxidized ferredoxin  (system)
   Genes: g1653
   Note: Included by getKEGGModelFromOrganism (using HMMs)

13. oxalosuccinate carboxy-lyase (2-oxoglutarate-forming) (R00268), EC 1.1.1.42
   Oxalosuccinate ⇌ CO2 + 2-Oxoglutarate  (system)
   Genes: g3080
   Note: Included by getKEGGModelFromOrganism (using HMMs)

14. isocitrate:NAD+ oxidoreductase (decarboxylating) (R00709), EC 1.1.1.41, 1.1.1.286
   NAD+ + Isocitrate ⇌ NADH + CO2 + 2-Oxoglutarate + H+  (system)
   Genes: g1020
   Note: Included by getKEGGModelFromOrganism (using HMMs)

15. Succinate:CoA ligase (ADP-forming) (R00405), EC 6.2.1.5
   ATP + CoA + Succinate ⇌ ADP + Orthophosphate + Succinyl-CoA  (system)
   Genes: g3034 or g3035
   Note: Included by getKEGGModelFromOrganism (using HMMs)

16. (S)-malate hydro-lyase (fumarate-forming) (R01082), EC 4.2.1.2
   (S)-Malate ⇌ H2O + Fumarate  (system)
   Genes: g3905 or g3660
   Note: Included by getKEGGModelFromOrganism (using HMMs)

17. succinate:quinone oxidoreductase (R02164), EC 1.3.5.1, 1.3.5.4
   Succinate + Quinone ⇌ Fumarate + Hydroquinone (C15603)  (system)
   Genes: g3029 or g0137 or g0136 or g3030 or g3027 or g3028 or g0134 or g0135
   Note: Included by getKEGGModelFromOrganism (using HMMs)

18. citrate hydro-lyase (cis-aconitate-forming) (R01325), EC 4.2.1.3
   Citrate ⇌ H2O + cis-Aconitate  (system)
   Genes: g1297 or g3230 or g3688 or g3689
   Note: Included by getKEGGModelFromOrganism (using HMMs)

19. isocitrate hydro-lyase (cis-aconitate-forming) (R01900), EC 4.2.1.3
   Isocitrate ⇌ H2O + cis-Aconitate  (system)
   Genes: g1297 or g3230 or g3688 or g3689
   Note: Included by getKEGGModelFromOrganism (using HMMs)

20. Isocitrate:NADP+ oxidoreductase (R01899), EC 1.1.1.42
   NADP+ + Isocitrate ⇌ NADPH + H+ + Oxalosuccinate  (system)
   Genes: g3080
   Note: Included by getKEGGModelFromOrganism (using HMMs)

21. enzyme N6-(dihydrolipoyl)lysine:NAD+ oxidoreductase (R07618), EC 1.8.1.4
   NAD+ + Enzyme N6-(dihydrolipoyl)lysine ⇌ NADH + H+ + Enzyme N6-(lipoyl)lysine  (system)
   Genes: g3033 or g2494
   Note: Included by getKEGGModelFromOrganism (using HMMs)

Genes: g1284, g1140, g1139, g3364, g1138, g3362, g3366, g3363, g1142, g1141, g1283, g3080, g0618, g0610, g2704, g0079, g3026, g3034, g3035, g3031, g1020, g3905, g3660, g0050, g1223, g1653, g1297, g3230, g3688, g3689, g3029, g0137, g0136, g3030, g3027, g3028, g0134, g0135, g3360, g1137, g3032, g3033, g2494